Metabolic pathways - Pseudoalteromonas translucida TAC125 (part 1 of 8)
KEGG pathway pha01100
Organism: Pseudoalteromonas translucida TAC125 (Prokaryotes > Bacteria > other Gammaproteobacteria > Pseudoalteromonas)
The steps and any description are KEGG's general ones. This genome's genes are matched to them by orthology.
Class: Pathway map

Fatty acid biosynthesis, elongation (module M00083, complete in this genome):
(1) Acetyl-[acyl-carrier protein] + Malonyl-[acyl-carrier protein] <=> Acetoacetyl-[acp]. Acetyl-[acyl-carrier protein] + Malonyl-[acyl-carrier protein] <=> Acetoacetyl-[acp] + CO2 + Acyl-carrier protein (R04355, EC 2.3.1.179, 2.3.1.41). Catalysed by 3-oxoacyl-[acyl-carrier-protein] synthase I: fabB (PSHAa2080), PSHAb0407; 3-oxoacyl-[acyl-carrier-protein] synthase II: fabF (PSHAa1806), PSHAb0410.
(2) Acetoacetyl-[acp] <=> (3R)-3-Hydroxybutanoyl-[acyl-carrier protein]. (3R)-3-Hydroxybutanoyl-[acyl-carrier protein] + NADP+ <=> Acetoacetyl-[acp] + NADPH + H+ (R04533, EC 1.1.1.100). Catalysed by 3-oxoacyl-[acyl-carrier protein] reductase: PSHAa0894, PSHAa1460, fabG (PSHAa1808), PSHAa2151, PSHAb0409.
(3) (3R)-3-Hydroxybutanoyl-[acyl-carrier protein] <=> But-2-enoyl-[acyl-carrier protein]. (3R)-3-Hydroxybutanoyl-[acyl-carrier protein] <=> But-2-enoyl-[acyl-carrier protein] + H2O (R04428, EC 4.2.1.59). Catalysed by 3-hydroxyacyl-[acyl-carrier protein] dehydratase / trans-2-decenoyl-[acyl-carrier protein] isomerase: fabA (PSHAa1491); 3-hydroxyacyl-[acyl-carrier-protein] dehydratase: fabZ (PSHAa2025).
(4) But-2-enoyl-[acyl-carrier protein] <=> Butyryl-[acp]. Butyryl-[acp] + NAD+ <=> But-2-enoyl-[acyl-carrier protein] + NADH + H+ (R04429, EC 1.3.1.9). Catalysed by enoyl-[acyl-carrier protein] reductase / trans-2-enoyl-CoA reductase (NAD+): PSHAa2242.
(5) Butyryl-[acp] + Malonyl-[acyl-carrier protein] <=> 3-Oxohexanoyl-[acp]. Butyryl-[acp] + Malonyl-[acyl-carrier protein] <=> 3-Oxohexanoyl-[acp] + CO2 + Acyl-carrier protein (R04952, EC 2.3.1.179, 2.3.1.41). Catalysed by 3-oxoacyl-[acyl-carrier-protein] synthase I: fabB, PSHAb0407; 3-oxoacyl-[acyl-carrier-protein] synthase II: fabF, PSHAb0410.
(6) 3-Oxohexanoyl-[acp] <=> (3R)-3-Hydroxyhexanoyl-[acyl-carrier protein]. (3R)-3-Hydroxyhexanoyl-[acyl-carrier protein] + NADP+ <=> 3-Oxohexanoyl-[acp] + NADPH + H+ (R04953, EC 1.1.1.100). Catalysed by 3-oxoacyl-[acyl-carrier protein] reductase: PSHAa0894, PSHAa1460, fabG, PSHAa2151, PSHAb0409.
(7) (3R)-3-Hydroxyhexanoyl-[acyl-carrier protein] <=> trans-Hex-2-enoyl-[acp]. (3R)-3-Hydroxyhexanoyl-[acyl-carrier protein] <=> trans-Hex-2-enoyl-[acp] + H2O (R04954, EC 4.2.1.59). Catalysed by 3-hydroxyacyl-[acyl-carrier protein] dehydratase / trans-2-decenoyl-[acyl-carrier protein] isomerase: fabA; 3-hydroxyacyl-[acyl-carrier-protein] dehydratase: fabZ.
(8) trans-Hex-2-enoyl-[acp] <=> Hexanoyl-[acp]. Hexanoyl-[acp] + NAD+ <=> trans-Hex-2-enoyl-[acp] + NADH + H+ (R04955, EC 1.3.1.9). Catalysed by enoyl-[acyl-carrier protein] reductase / trans-2-enoyl-CoA reductase (NAD+): PSHAa2242.
(9) Hexanoyl-[acp] + Malonyl-[acyl-carrier protein] <=> 3-Oxooctanoyl-[acp]. Hexanoyl-[acp] + Malonyl-[acyl-carrier protein] <=> 3-Oxooctanoyl-[acp] + CO2 + Acyl-carrier protein (R04957, EC 2.3.1.179, 2.3.1.41). Catalysed by 3-oxoacyl-[acyl-carrier-protein] synthase I: fabB, PSHAb0407; 3-oxoacyl-[acyl-carrier-protein] synthase II: fabF, PSHAb0410.
(10) 3-Oxooctanoyl-[acp] <=> (3R)-3-Hydroxyoctanoyl-[acyl-carrier protein]. (3R)-3-Hydroxyoctanoyl-[acyl-carrier protein] + NADP+ <=> 3-Oxooctanoyl-[acp] + NADPH + H+ (R04536, EC 1.1.1.100). Catalysed by 3-oxoacyl-[acyl-carrier protein] reductase: PSHAa0894, PSHAa1460, fabG, PSHAa2151, PSHAb0409.
(11) (3R)-3-Hydroxyoctanoyl-[acyl-carrier protein] <=> trans-Oct-2-enoyl-[acp]. (3R)-3-Hydroxyoctanoyl-[acyl-carrier protein] <=> trans-Oct-2-enoyl-[acp] + H2O (R04537, EC 4.2.1.59). Catalysed by 3-hydroxyacyl-[acyl-carrier protein] dehydratase / trans-2-decenoyl-[acyl-carrier protein] isomerase: fabA; 3-hydroxyacyl-[acyl-carrier-protein] dehydratase: fabZ.
(12) trans-Oct-2-enoyl-[acp] <=> Octanoyl-[acp]. Octanoyl-[acp] + NAD+ <=> trans-Oct-2-enoyl-[acp] + NADH + H+ (R04958, EC 1.3.1.9). Catalysed by enoyl-[acyl-carrier protein] reductase / trans-2-enoyl-CoA reductase (NAD+): PSHAa2242.
(13) Octanoyl-[acp] + Malonyl-[acyl-carrier protein] <=> 3-Oxodecanoyl-[acp]. Octanoyl-[acp] + Malonyl-[acyl-carrier protein] <=> 3-Oxodecanoyl-[acp] + CO2 + Acyl-carrier protein (R04960, EC 2.3.1.179, 2.3.1.41). Catalysed by 3-oxoacyl-[acyl-carrier-protein] synthase I: fabB, PSHAb0407; 3-oxoacyl-[acyl-carrier-protein] synthase II: fabF, PSHAb0410.
(14) 3-Oxodecanoyl-[acp] <=> (3R)-3-Hydroxydecanoyl-[acyl-carrier protein]. (3R)-3-Hydroxydecanoyl-[acyl-carrier protein] + NADP+ <=> 3-Oxodecanoyl-[acp] + NADPH (R04534, EC 1.1.1.100). Catalysed by 3-oxoacyl-[acyl-carrier protein] reductase: PSHAa0894, PSHAa1460, fabG, PSHAa2151, PSHAb0409.
(15) (3R)-3-Hydroxydecanoyl-[acyl-carrier protein] <=> trans-Dec-2-enoyl-[acp]. (3R)-3-Hydroxydecanoyl-[acyl-carrier protein] <=> trans-Dec-2-enoyl-[acp] + H2O (R04535, EC 4.2.1.59). Catalysed by 3-hydroxyacyl-[acyl-carrier protein] dehydratase / trans-2-decenoyl-[acyl-carrier protein] isomerase: fabA; 3-hydroxyacyl-[acyl-carrier-protein] dehydratase: fabZ.
(16) trans-Dec-2-enoyl-[acp] <=> Decanoyl-[acp]. Decanoyl-[acp] + NAD+ <=> trans-Dec-2-enoyl-[acp] + NADH + H+ (R04961, EC 1.3.1.9). Catalysed by enoyl-[acyl-carrier protein] reductase / trans-2-enoyl-CoA reductase (NAD+): PSHAa2242.
(17) Decanoyl-[acp] + Malonyl-[acyl-carrier protein] <=> 3-Oxododecanoyl-[acp]. Decanoyl-[acp] + Malonyl-[acyl-carrier protein] <=> 3-Oxododecanoyl-[acp] + CO2 + Acyl-carrier protein (R04963, EC 2.3.1.179, 2.3.1.41). Catalysed by 3-oxoacyl-[acyl-carrier-protein] synthase I: fabB, PSHAb0407; 3-oxoacyl-[acyl-carrier-protein] synthase II: fabF, PSHAb0410.
(18) 3-Oxododecanoyl-[acp] <=> (3R)-3-Hydroxydodecanoyl-[acyl-carrier protein]. (3R)-3-Hydroxydodecanoyl-[acyl-carrier protein] + NADP+ <=> 3-Oxododecanoyl-[acp] + NADPH + H+ (R04964, EC 1.1.1.100). Catalysed by 3-oxoacyl-[acyl-carrier protein] reductase: PSHAa0894, PSHAa1460, fabG, PSHAa2151, PSHAb0409.
(19) (3R)-3-Hydroxydodecanoyl-[acyl-carrier protein] <=> trans-Dodec-2-enoyl-[acp]. (3R)-3-Hydroxydodecanoyl-[acyl-carrier protein] <=> trans-Dodec-2-enoyl-[acp] + H2O (R04965, EC 4.2.1.59). Catalysed by 3-hydroxyacyl-[acyl-carrier protein] dehydratase / trans-2-decenoyl-[acyl-carrier protein] isomerase: fabA; 3-hydroxyacyl-[acyl-carrier-protein] dehydratase: fabZ.
(20) trans-Dodec-2-enoyl-[acp] <=> Dodecanoyl-[acyl-carrier protein]. Dodecanoyl-[acyl-carrier protein] + NAD+ <=> trans-Dodec-2-enoyl-[acp] + NADH + H+ (R04724, EC 1.3.1.9). Catalysed by enoyl-[acyl-carrier protein] reductase / trans-2-enoyl-CoA reductase (NAD+): PSHAa2242.
(21) Dodecanoyl-[acyl-carrier protein] + Malonyl-[acyl-carrier protein] <=> 3-Oxotetradecanoyl-[acp]. Dodecanoyl-[acyl-carrier protein] + Malonyl-[acyl-carrier protein] <=> 3-Oxotetradecanoyl-[acp] + CO2 + Acyl-carrier protein (R04726, EC 2.3.1.179, 2.3.1.41). Catalysed by 3-oxoacyl-[acyl-carrier-protein] synthase I: fabB, PSHAb0407; 3-oxoacyl-[acyl-carrier-protein] synthase II: fabF, PSHAb0410.
(22) 3-Oxotetradecanoyl-[acp] <=> (3R)-3-Hydroxytetradecanoyl-[acyl-carrier protein]. (3R)-3-Hydroxytetradecanoyl-[acyl-carrier protein] + NADP+ <=> 3-Oxotetradecanoyl-[acp] + NADPH + H+ (R04566, EC 1.1.1.100). Catalysed by 3-oxoacyl-[acyl-carrier protein] reductase: PSHAa0894, PSHAa1460, fabG, PSHAa2151, PSHAb0409.
(23) (3R)-3-Hydroxytetradecanoyl-[acyl-carrier protein] <=> trans-Tetradec-2-enoyl-[acp]. (3R)-3-Hydroxytetradecanoyl-[acyl-carrier protein] <=> trans-Tetradec-2-enoyl-[acp] + H2O (R04568, EC 4.2.1.59). Catalysed by 3-hydroxyacyl-[acyl-carrier protein] dehydratase / trans-2-decenoyl-[acyl-carrier protein] isomerase: fabA; 3-hydroxyacyl-[acyl-carrier-protein] dehydratase: fabZ.
(24) trans-Tetradec-2-enoyl-[acp] <=> Tetradecanoyl-[acp]. Tetradecanoyl-[acp] + NAD+ <=> trans-Tetradec-2-enoyl-[acp] + NADH + H+ (R04966, EC 1.3.1.9). Catalysed by enoyl-[acyl-carrier protein] reductase / trans-2-enoyl-CoA reductase (NAD+): PSHAa2242.
(25) Tetradecanoyl-[acp] + Malonyl-[acyl-carrier protein] <=> 3-Oxohexadecanoyl-[acp]. Tetradecanoyl-[acp] + Malonyl-[acyl-carrier protein] <=> 3-Oxohexadecanoyl-[acp] + CO2 + Acyl-carrier protein (R04968, EC 2.3.1.179, 2.3.1.41). Catalysed by 3-oxoacyl-[acyl-carrier-protein] synthase I: fabB, PSHAb0407; 3-oxoacyl-[acyl-carrier-protein] synthase II: fabF, PSHAb0410.
(26) 3-Oxohexadecanoyl-[acp] <=> (3R)-3-Hydroxypalmitoyl-[acyl-carrier protein]. (3R)-3-Hydroxypalmitoyl-[acyl-carrier protein] + NADP+ <=> 3-Oxohexadecanoyl-[acp] + NADPH + H+ (R04543, EC 1.1.1.100). Catalysed by 3-oxoacyl-[acyl-carrier protein] reductase: PSHAa0894, PSHAa1460, fabG, PSHAa2151, PSHAb0409.
(27) (3R)-3-Hydroxypalmitoyl-[acyl-carrier protein] <=> trans-Hexadec-2-enoyl-[acp]. (3R)-3-Hydroxypalmitoyl-[acyl-carrier protein] <=> trans-Hexadec-2-enoyl-[acp] + H2O (R04544, EC 4.2.1.59). Catalysed by 3-hydroxyacyl-[acyl-carrier protein] dehydratase / trans-2-decenoyl-[acyl-carrier protein] isomerase: fabA; 3-hydroxyacyl-[acyl-carrier-protein] dehydratase: fabZ.
(28) trans-Hexadec-2-enoyl-[acp] <=> Hexadecanoyl-[acp]. Hexadecanoyl-[acp] + NAD+ <=> trans-Hexadec-2-enoyl-[acp] + NADH + H+ (R04969, EC 1.3.1.9). Catalysed by enoyl-[acyl-carrier protein] reductase / trans-2-enoyl-CoA reductase (NAD+): PSHAa2242.

beta-Oxidation (module M00087, complete in this genome):
(1) Palmitoyl-CoA <=> trans-Hexadec-2-enoyl-CoA. Palmitoyl-CoA + FAD <=> trans-Hexadec-2-enoyl-CoA + FADH2 (R01279, EC 1.3.99.-). Catalysed by acyl-CoA dehydrogenase: fadE (PSHAa1920), fadE (PSHAa1952), fadE (PSHAb0374).
(2) trans-Hexadec-2-enoyl-CoA <=> (S)-3-Hydroxyhexadecanoyl-CoA. (S)-3-Hydroxyhexadecanoyl-CoA <=> trans-Hexadec-2-enoyl-CoA + H2O (R04738, EC 4.2.1.17). Catalysed by enoyl-CoA hydratase: paaF (PSHAa0882); 3-hydroxyacyl-CoA dehydrogenase / enoyl-CoA hydratase / 3-hydroxybutyryl-CoA epimerase: fadJ (PSHAa0967); 3-hydroxyacyl-CoA dehydrogenase / enoyl-CoA hydratase / 3-hydroxybutyryl-CoA epimerase / enoyl-CoA isomerase: fadB (PSHAa0011).
(3) (S)-3-Hydroxyhexadecanoyl-CoA <=> 3-Oxopalmitoyl-CoA. (S)-3-Hydroxyhexadecanoyl-CoA + NAD+ <=> 3-Oxopalmitoyl-CoA + NADH + H+ (R04737, EC 1.1.1.35). Catalysed by 3-hydroxyacyl-CoA dehydrogenase / enoyl-CoA hydratase / 3-hydroxybutyryl-CoA epimerase: fadJ; 3-hydroxyacyl-CoA dehydrogenase / enoyl-CoA hydratase / 3-hydroxybutyryl-CoA epimerase / enoyl-CoA isomerase: fadB.
(4) 3-Oxopalmitoyl-CoA <=> Tetradecanoyl-CoA + Acetyl-CoA. Tetradecanoyl-CoA + Acetyl-CoA <=> CoA + 3-Oxopalmitoyl-CoA (R03991, EC 2.3.1.16). Catalysed by acetyl-CoA acyltransferase: fadA (PSHAa0010), fadI (PSHAa0966).
(5) Tetradecanoyl-CoA <=> trans-Tetradec-2-enoyl-CoA. Tetradecanoyl-CoA + FAD <=> trans-Tetradec-2-enoyl-CoA + FADH2 (R03990, EC 1.3.99.-). Catalysed by acyl-CoA dehydrogenase: fadE.
(6) trans-Tetradec-2-enoyl-CoA <=> (S)-3-Hydroxytetradecanoyl-CoA. (S)-3-Hydroxytetradecanoyl-CoA <=> trans-Tetradec-2-enoyl-CoA + H2O (R04740, EC 4.2.1.17). Catalysed by enoyl-CoA hydratase: paaF; 3-hydroxyacyl-CoA dehydrogenase / enoyl-CoA hydratase / 3-hydroxybutyryl-CoA epimerase: fadJ; 3-hydroxyacyl-CoA dehydrogenase / enoyl-CoA hydratase / 3-hydroxybutyryl-CoA epimerase / enoyl-CoA isomerase: fadB.
(7) (S)-3-Hydroxytetradecanoyl-CoA <=> 3-Oxotetradecanoyl-CoA. (S)-3-Hydroxytetradecanoyl-CoA + NAD+ <=> 3-Oxotetradecanoyl-CoA + NADH (R04739, EC 1.1.1.35). Catalysed by 3-hydroxyacyl-CoA dehydrogenase / enoyl-CoA hydratase / 3-hydroxybutyryl-CoA epimerase: fadJ; 3-hydroxyacyl-CoA dehydrogenase / enoyl-CoA hydratase / 3-hydroxybutyryl-CoA epimerase / enoyl-CoA isomerase: fadB.
(8) 3-Oxotetradecanoyl-CoA <=> Lauroyl-CoA + Acetyl-CoA. Lauroyl-CoA + Acetyl-CoA <=> CoA + 3-Oxotetradecanoyl-CoA (R03858, EC 2.3.1.16). Catalysed by acetyl-CoA acyltransferase: fadA, fadI.
(9) Lauroyl-CoA <=> 2-trans-Dodecenoyl-CoA. Lauroyl-CoA + FAD <=> 2-trans-Dodecenoyl-CoA + FADH2 (R03857, EC 1.3.99.-). Catalysed by acyl-CoA dehydrogenase: fadE.
(10) 2-trans-Dodecenoyl-CoA <=> (S)-3-Hydroxydodecanoyl-CoA. (S)-3-Hydroxydodecanoyl-CoA <=> 2-trans-Dodecenoyl-CoA + H2O (R04170, EC 4.2.1.17). Catalysed by enoyl-CoA hydratase: paaF; 3-hydroxyacyl-CoA dehydrogenase / enoyl-CoA hydratase / 3-hydroxybutyryl-CoA epimerase: fadJ; 3-hydroxyacyl-CoA dehydrogenase / enoyl-CoA hydratase / 3-hydroxybutyryl-CoA epimerase / enoyl-CoA isomerase: fadB.
(11) (S)-3-Hydroxydodecanoyl-CoA <=> 3-Oxododecanoyl-CoA. (S)-3-Hydroxydodecanoyl-CoA + NAD+ <=> 3-Oxododecanoyl-CoA + NADH + H+ (R04741, EC 1.1.1.35). Catalysed by 3-hydroxyacyl-CoA dehydrogenase / enoyl-CoA hydratase / 3-hydroxybutyryl-CoA epimerase: fadJ; 3-hydroxyacyl-CoA dehydrogenase / enoyl-CoA hydratase / 3-hydroxybutyryl-CoA epimerase / enoyl-CoA isomerase: fadB.
(12) 3-Oxododecanoyl-CoA <=> Decanoyl-CoA + Acetyl-CoA. Decanoyl-CoA + Acetyl-CoA <=> CoA + 3-Oxododecanoyl-CoA (R04742, EC 2.3.1.16). Catalysed by acetyl-CoA acyltransferase: fadA, fadI.
(13) Decanoyl-CoA <=> trans-Dec-2-enoyl-CoA. Decanoyl-CoA + FAD <=> trans-Dec-2-enoyl-CoA + FADH2 (R04754, EC 1.3.99.-). Catalysed by acyl-CoA dehydrogenase: fadE.
(14) trans-Dec-2-enoyl-CoA <=> (S)-Hydroxydecanoyl-CoA. (S)-Hydroxydecanoyl-CoA <=> trans-Dec-2-enoyl-CoA + H2O (R04744, EC 4.2.1.17). Catalysed by enoyl-CoA hydratase: paaF; 3-hydroxyacyl-CoA dehydrogenase / enoyl-CoA hydratase / 3-hydroxybutyryl-CoA epimerase: fadJ; 3-hydroxyacyl-CoA dehydrogenase / enoyl-CoA hydratase / 3-hydroxybutyryl-CoA epimerase / enoyl-CoA isomerase: fadB.
(15) (S)-Hydroxydecanoyl-CoA <=> 3-Oxodecanoyl-CoA. Reaction R04743. No gene is listed for this step.
(16) 3-Oxodecanoyl-CoA <=> Octanoyl-CoA + Acetyl-CoA. Octanoyl-CoA + Acetyl-CoA <=> CoA + 3-Oxodecanoyl-CoA (R03778, EC 2.3.1.16). Catalysed by acetyl-CoA acyltransferase: fadA, fadI.
(17) Octanoyl-CoA <=> trans-Oct-2-enoyl-CoA. Octanoyl-CoA + FAD <=> trans-Oct-2-enoyl-CoA + FADH2 (R03777, EC 1.3.99.-). Catalysed by acyl-CoA dehydrogenase: fadE.
(18) trans-Oct-2-enoyl-CoA <=> (S)-3-Hydroxyoctanoyl-CoA. (S)-3-Hydroxyoctanoyl-CoA <=> trans-Oct-2-enoyl-CoA + H2O (R04746, EC 4.2.1.17). Catalysed by enoyl-CoA hydratase: paaF; 3-hydroxyacyl-CoA dehydrogenase / enoyl-CoA hydratase / 3-hydroxybutyryl-CoA epimerase: fadJ; 3-hydroxyacyl-CoA dehydrogenase / enoyl-CoA hydratase / 3-hydroxybutyryl-CoA epimerase / enoyl-CoA isomerase: fadB.
(19) (S)-3-Hydroxyoctanoyl-CoA <=> 3-Oxooctanoyl-CoA. (S)-3-Hydroxyoctanoyl-CoA + NAD+ <=> 3-Oxooctanoyl-CoA + NADH + H+ (R04745, EC 1.1.1.35). Catalysed by 3-hydroxyacyl-CoA dehydrogenase / enoyl-CoA hydratase / 3-hydroxybutyryl-CoA epimerase: fadJ; 3-hydroxyacyl-CoA dehydrogenase / enoyl-CoA hydratase / 3-hydroxybutyryl-CoA epimerase / enoyl-CoA isomerase: fadB.
(20) 3-Oxooctanoyl-CoA <=> Hexanoyl-CoA + Acetyl-CoA. Hexanoyl-CoA + Acetyl-CoA <=> CoA + 3-Oxooctanoyl-CoA (R04747, EC 2.3.1.16). Catalysed by acetyl-CoA acyltransferase: fadA, fadI.
(21) Hexanoyl-CoA <=> trans-Hex-2-enoyl-CoA. Hexanoyl-CoA + FAD <=> trans-Hex-2-enoyl-CoA + FADH2 (R04751, EC 1.3.99.-). Catalysed by acyl-CoA dehydrogenase: fadE.
(22) trans-Hex-2-enoyl-CoA <=> (S)-Hydroxyhexanoyl-CoA. (S)-Hydroxyhexanoyl-CoA <=> trans-Hex-2-enoyl-CoA + H2O (R04749, EC 4.2.1.17). Catalysed by enoyl-CoA hydratase: paaF; 3-hydroxyacyl-CoA dehydrogenase / enoyl-CoA hydratase / 3-hydroxybutyryl-CoA epimerase: fadJ; 3-hydroxyacyl-CoA dehydrogenase / enoyl-CoA hydratase / 3-hydroxybutyryl-CoA epimerase / enoyl-CoA isomerase: fadB.
(23) (S)-Hydroxyhexanoyl-CoA <=> 3-Oxohexanoyl-CoA. (S)-Hydroxyhexanoyl-CoA + NAD+ <=> 3-Oxohexanoyl-CoA + NADH + H+ (R04748, EC 1.1.1.35). Catalysed by 3-hydroxyacyl-CoA dehydrogenase / enoyl-CoA hydratase / 3-hydroxybutyryl-CoA epimerase: fadJ; 3-hydroxyacyl-CoA dehydrogenase / enoyl-CoA hydratase / 3-hydroxybutyryl-CoA epimerase / enoyl-CoA isomerase: fadB.
(24) 3-Oxohexanoyl-CoA <=> Butanoyl-CoA + Acetyl-CoA. Acetyl-CoA + Butanoyl-CoA <=> CoA + 3-Oxohexanoyl-CoA (R01177, EC 2.3.1.16, 2.3.1.9). Catalysed by acetyl-CoA C-acetyltransferase: PSHAa0897, PSHAa0908, atoB (PSHAa1454), atoB (PSHAa1586), PSHAa2128; acetyl-CoA acyltransferase: fadA, fadI.
(25) Butanoyl-CoA <=> Crotonoyl-CoA. Butanoyl-CoA + FAD <=> FADH2 + Crotonoyl-CoA (R01175, EC 1.3.99.-). Catalysed by acyl-CoA dehydrogenase: fadE.
(26) Crotonoyl-CoA <=> (S)-3-Hydroxybutanoyl-CoA. (S)-3-Hydroxybutanoyl-CoA <=> Crotonoyl-CoA + H2O (R03026, EC 4.2.1.17). Catalysed by enoyl-CoA hydratase: paaF; 3-hydroxyacyl-CoA dehydrogenase / enoyl-CoA hydratase / 3-hydroxybutyryl-CoA epimerase: fadJ; 3-hydroxyacyl-CoA dehydrogenase / enoyl-CoA hydratase / 3-hydroxybutyryl-CoA epimerase / enoyl-CoA isomerase: fadB.
(27) (S)-3-Hydroxybutanoyl-CoA <=> Acetoacetyl-CoA. (S)-3-Hydroxybutanoyl-CoA + NAD+ <=> Acetoacetyl-CoA + NADH + H+ (R01975, EC 1.1.1.35). Catalysed by 3-hydroxyacyl-CoA dehydrogenase / enoyl-CoA hydratase / 3-hydroxybutyryl-CoA epimerase: fadJ; 3-hydroxyacyl-CoA dehydrogenase / enoyl-CoA hydratase / 3-hydroxybutyryl-CoA epimerase / enoyl-CoA isomerase: fadB.
(28) Acetoacetyl-CoA <=> Acetyl-CoA. 2 Acetyl-CoA <=> CoA + Acetoacetyl-CoA (R00238, EC 2.3.1.16, 2.3.1.9). Catalysed by acetyl-CoA C-acetyltransferase: PSHAa0897, PSHAa0908, atoB, PSHAa2128; acetyl-CoA acyltransferase: fadA, fadI.

Citrate cycle (TCA cycle, Krebs cycle) (module M00009, complete in this genome):
(1) Acetyl-CoA + Oxaloacetate <=> Citrate. Citrate + CoA <=> Acetyl-CoA + H2O + Oxaloacetate (R00351, EC 2.3.3.1, 2.3.3.5). Catalysed by citrate synthase: gltA (PSHAa1653); 2-methylcitrate synthase: prpC (PSHAa1774).
(2) Citrate <=> Isocitrate. Citrate <=> cis-Aconitate + H2O (R01325, EC 4.2.1.3). Catalysed by aconitate hydratase: acnA (PSHAa0159); aconitate hydratase 2 / 2-methylisocitrate dehydratase: acnB (PSHAa0184). Then: Isocitrate <=> cis-Aconitate + H2O (R01900, EC 4.2.1.3). Catalysed by aconitate hydratase: acnA; aconitate hydratase 2 / 2-methylisocitrate dehydratase: acnB. Alternatively: Citrate <=> Isocitrate (R01324, EC 4.2.1.3). Catalysed by aconitate hydratase: acnA; aconitate hydratase 2 / 2-methylisocitrate dehydratase: acnB.
(3) Isocitrate <=> 2-Oxoglutarate. Isocitrate + NADP+ <=> Oxalosuccinate + NADPH + H+ (R01899, EC 1.1.1.42). Catalysed by isocitrate dehydrogenase: icd (PSHAa1303), PSHAa1727. Then: Oxalosuccinate <=> 2-Oxoglutarate + CO2 (R00268, EC 1.1.1.42). Catalysed by isocitrate dehydrogenase: icd, PSHAa1727. Alternatively: Isocitrate + NADP+ <=> 2-Oxoglutarate + CO2 + NADPH + H+ (R00267, EC 1.1.1.42). Catalysed by isocitrate dehydrogenase: icd, PSHAa1727. Alternatively: Isocitrate + NAD+ <=> 2-Oxoglutarate + CO2 + NADH + H+ (R00709, EC 1.1.1.41). Catalysed by isocitrate dehydrogenase (NAD+): PSHAb0465.
(4) 2-Oxoglutarate + Enzyme N6-(lipoyl)lysine => [Dihydrolipoyllysine-residue succinyltransferase] S-succinyldihydrolipoyllysine. 2-Oxoglutarate + Thiamin diphosphate <=> 3-Carboxy-1-hydroxypropyl-ThPP + CO2 (R00621, EC 1.2.4.2). Catalysed by 2-oxoglutarate dehydrogenase E1 component: sucA (PSHAa1647). Then: 3-Carboxy-1-hydroxypropyl-ThPP + Enzyme N6-(lipoyl)lysine <=> [Dihydrolipoyllysine-residue succinyltransferase] S-succinyldihydrolipoyllysine + Thiamin diphosphate (R03316, EC 1.2.4.2). Catalysed by 2-oxoglutarate dehydrogenase E1 component: sucA. Alternatively: 2-Oxoglutarate + Enzyme N6-(lipoyl)lysine <=> [Dihydrolipoyllysine-residue succinyltransferase] S-succinyldihydrolipoyllysine + CO2 (R01700, EC 1.2.4.2). Catalysed by 2-oxoglutarate dehydrogenase E1 component: sucA.
(5) [Dihydrolipoyllysine-residue succinyltransferase] S-succinyldihydrolipoyllysine => Succinyl-CoA + Enzyme N6-(dihydrolipoyl)lysine. Succinyl-CoA + Enzyme N6-(dihydrolipoyl)lysine <=> CoA + [Dihydrolipoyllysine-residue succinyltransferase] S-succinyldihydrolipoyllysine (R02570, EC 2.3.1.61). Catalysed by 2-oxoglutarate dehydrogenase E2 component (dihydrolipoamide succinyltransferase): sucB (PSHAa1646).
(6) Enzyme N6-(dihydrolipoyl)lysine <=> Enzyme N6-(lipoyl)lysine. Enzyme N6-(dihydrolipoyl)lysine + NAD+ <=> Enzyme N6-(lipoyl)lysine + NADH + H+ (R07618, EC 1.8.1.4). Catalysed by dihydrolipoyl dehydrogenase: lpd (PSHAa0393), PSHAa0758.
(7) Succinyl-CoA <=> Succinate. ATP + Succinate + CoA <=> ADP + Orthophosphate + Succinyl-CoA (R00405, EC 6.2.1.5). Catalysed by succinyl-CoA synthetase alpha subunit: sucD (PSHAa1644); succinyl-CoA synthetase beta subunit: sucC (PSHAa1645). Alternatively: Succinyl-CoA + Acetate <=> Acetyl-CoA + Succinate (R10343, EC 2.8.3.18). Catalysed by succinyl-CoA:acetate CoA-transferase: ygfH (PSHAa2002).
(8) Succinate <=> Fumarate. Quinone + Succinate <=> Hydroquinone + Fumarate (R02164, EC 1.3.5.1). Catalysed by succinate dehydrogenase flavoprotein subunit: sdhA (PSHAa1649); succinate dehydrogenase iron-sulfur subunit: sdhB (PSHAa1648); succinate dehydrogenase cytochrome b subunit: sdhC (PSHAa1651); succinate dehydrogenase membrane anchor subunit: sdhD (PSHAa1650).
(9) Fumarate <=> (S)-Malate. (S)-Malate <=> Fumarate + H2O (R01082, EC 4.2.1.2). Catalysed by fumarate hydratase, class I: fumB (PSHAa1166); fumarate hydratase, class II: fumC (PSHAa0048).
(10) (S)-Malate <=> Oxaloacetate. (S)-Malate + NAD+ <=> Oxaloacetate + NADH + H+ (R00342, EC 1.1.1.37). Catalysed by malate dehydrogenase: mdh (PSHAa2658).

Tetrahydrofolate biosynthesis, GTP => THF (module M00126, complete in this genome):
(1) GTP <=> Formamidopyrimidine nucleoside triphosphate. GTP + H2O <=> Formamidopyrimidine nucleoside triphosphate (R00428, EC 3.5.4.16). Catalysed by GTP cyclohydrolase IA: folE (PSHAa0073); GTP cyclohydrolase IB: PSHAa0549.
(2) Formamidopyrimidine nucleoside triphosphate <=> 2,5-Diaminopyrimidine nucleoside triphosphate. Formamidopyrimidine nucleoside triphosphate + H2O <=> 2,5-Diaminopyrimidine nucleoside triphosphate + Formate (R05046, EC 3.5.4.16). Catalysed by GTP cyclohydrolase IA: folE; GTP cyclohydrolase IB: PSHAa0549.
(3) 2,5-Diaminopyrimidine nucleoside triphosphate <=> 2,5-Diamino-6-(5'-triphosphoryl-3',4'-trihydroxy-2'-oxopentyl)-amino-4-oxopyrimidine (R05048, EC 3.5.4.16). Catalysed by GTP cyclohydrolase IA: folE; GTP cyclohydrolase IB: PSHAa0549.
(4) 2,5-Diamino-6-(5'-triphosphoryl-3',4'-trihydroxy-2'-oxopentyl)-amino-4-oxopyrimidine <=> 7,8-Dihydroneopterin 3'-triphosphate. 7,8-Dihydroneopterin 3'-triphosphate + H2O <=> 2,5-Diamino-6-(5'-triphosphoryl-3',4'-trihydroxy-2'-oxopentyl)-amino-4-oxopyrimidine (R04639, EC 3.5.4.16). Catalysed by GTP cyclohydrolase IA: folE; GTP cyclohydrolase IB: PSHAa0549.
(5) 7,8-Dihydroneopterin 3'-triphosphate <=> Dihydroneopterin phosphate. Reaction R04638. No gene is listed for this step.
(6) Dihydroneopterin phosphate <=> 7,8-Dihydroneopterin. Reaction R04621. No gene is listed for this step.
* Alternative to steps 5-6: 7,8-Dihydroneopterin 3'-triphosphate <=> 7,8-Dihydroneopterin. 7,8-Dihydroneopterin 3'-triphosphate + 3 H2O <=> 7,8-Dihydroneopterin + 3 Orthophosphate (R04620, EC 3.1.3.1). Catalysed by alkaline phosphatase: PSHAa2976, PSHAa2977, PSHAb0500; alkaline phosphatase D: phoD (PSHAa1860).
(7) 7,8-Dihydroneopterin <=> 6-(Hydroxymethyl)-7,8-dihydropterin. 7,8-Dihydroneopterin <=> Glycolaldehyde + 6-(Hydroxymethyl)-7,8-dihydropterin (R03504, EC 4.1.2.25). Catalysed by 7,8-dihydroneopterin aldolase/epimerase/oxygenase: folB (PSHAa2302).
(8) 6-(Hydroxymethyl)-7,8-dihydropterin <=> 6-Hydroxymethyl-7,8-dihydropterin diphosphate. ATP + 6-(Hydroxymethyl)-7,8-dihydropterin <=> AMP + 6-Hydroxymethyl-7,8-dihydropterin diphosphate (R03503, EC 2.7.6.3). Catalysed by 2-amino-4-hydroxy-6-hydroxymethyldihydropteridine diphosphokinase: folK (PSHAa0603), PSHAa2301.
(9) From the product of step 7: 6-(Hydroxymethyl)-7,8-dihydropterin <=> Dihydropteroate. 6-(Hydroxymethyl)-7,8-dihydropterin + 4-Aminobenzoate <=> Dihydropteroate + H2O (R03066, EC 2.5.1.15). Catalysed by dihydropteroate synthase: folP (PSHAa0871).
(10) From the product of step 8: 6-Hydroxymethyl-7,8-dihydropterin diphosphate <=> Dihydropteroate. 6-Hydroxymethyl-7,8-dihydropterin diphosphate + 4-Aminobenzoate <=> Diphosphate + Dihydropteroate (R03067, EC 2.5.1.15). Catalysed by dihydropteroate synthase: folP.
(11) Dihydropteroate <=> Dihydrofolate. ATP + Dihydropteroate + L-Glutamate <=> ADP + Orthophosphate + Dihydrofolate (R02237, EC 6.3.2.12, 6.3.2.17). Catalysed by dihydrofolate synthase / folylpolyglutamate synthase: folC (PSHAa2073).
(12) Dihydrofolate <=> Tetrahydrofolate. Tetrahydrofolate + NAD+ <=> Dihydrofolate + NADH + H+ (R00936, EC 1.5.1.3). Catalysed by dihydrofolate reductase: folA (PSHAa2653); dihydromonapterin reductase / dihydrofolate reductase: folM (PSHAa0074). Alternatively: Tetrahydrofolate + NADP+ <=> Dihydrofolate + NADPH + H+ (R00939, EC 1.5.1.3). Catalysed by dihydrofolate reductase: folA; dihydromonapterin reductase / dihydrofolate reductase: folM.

Pentose phosphate pathway (Pentose phosphate cycle) (module M00004, complete in this genome):
(1) beta-D-Glucose 6-phosphate <=> D-Glucono-1,5-lactone 6-phosphate. beta-D-Glucose 6-phosphate + NADP+ <=> D-Glucono-1,5-lactone 6-phosphate + NADPH + H+ (R02736, EC 1.1.1.363, 1.1.1.49). Catalysed by glucose-6-phosphate 1-dehydrogenase: zwf (PSHAa1140). Alternatively: beta-D-Glucose 6-phosphate + NAD+ <=> D-Glucono-1,5-lactone 6-phosphate + NADH + H+ (R10907, EC 1.1.1.363). Catalysed by glucose-6-phosphate 1-dehydrogenase: zwf.
(2) D-Glucono-1,5-lactone 6-phosphate <=> 6-Phospho-D-gluconate. D-Glucono-1,5-lactone 6-phosphate + H2O <=> 6-Phospho-D-gluconate (R02035, EC 3.1.1.31). Catalysed by 6-phosphogluconolactonase: agaI (PSHAa1141).
(3) 6-Phospho-D-gluconate <=> D-Ribulose 5-phosphate. 6-Phospho-D-gluconate + NADP+ <=> D-Ribulose 5-phosphate + CO2 + NADPH + H+ (R01528, EC 1.1.1.44). Catalysed by 6-phosphogluconate dehydrogenase: PSHAa1407. Alternatively: 6-Phospho-D-gluconate + NAD+ <=> D-Ribulose 5-phosphate + CO2 + NADH + H+ (R10221, EC 1.1.1.343). Catalysed by 6-phosphogluconate dehydrogenase: PSHAa1407.
(4) D-Ribulose 5-phosphate <=> D-Xylulose 5-phosphate (R01529, EC 5.1.3.1). Catalysed by ribulose-phosphate 3-epimerase: rpe (PSHAa2710).
(5) From the product of step 3: D-Ribulose 5-phosphate <=> D-Ribose 5-phosphate. D-Ribose 5-phosphate <=> D-Ribulose 5-phosphate (R01056, EC 5.3.1.6). Catalysed by ribose 5-phosphate isomerase A: rpiA (PSHAa0667).
(6) D-Ribose 5-phosphate + D-Xylulose 5-phosphate <=> Sedoheptulose 7-phosphate + D-Glyceraldehyde 3-phosphate. Sedoheptulose 7-phosphate + D-Glyceraldehyde 3-phosphate <=> D-Ribose 5-phosphate + D-Xylulose 5-phosphate (R01641, EC 2.2.1.1). Catalysed by transketolase: tktA (PSHAa0671).
(7) Sedoheptulose 7-phosphate + D-Glyceraldehyde 3-phosphate <=> D-Erythrose 4-phosphate + D-Fructose 6-phosphate (R08575, EC 2.2.1.2). Catalysed by transaldolase: talB (PSHAa2559).
(8) D-Erythrose 4-phosphate + D-Xylulose 5-phosphate <=> D-Fructose 6-phosphate + D-Glyceraldehyde 3-phosphate. D-Fructose 6-phosphate + D-Glyceraldehyde 3-phosphate <=> D-Erythrose 4-phosphate + D-Xylulose 5-phosphate (R01067, EC 2.2.1.1). Catalysed by transketolase: tktA.
(9) D-Fructose 6-phosphate <=> alpha-D-Glucose 6-phosphate. alpha-D-Glucose 6-phosphate <=> D-Fructose 6-phosphate (R13199, EC 5.3.1.9). Catalysed by glucose-6-phosphate isomerase: pgi (PSHAa1139).
(10) alpha-D-Glucose 6-phosphate <=> beta-D-Glucose 6-phosphate (R02739, EC 5.1.3.15, 5.3.1.9). Catalysed by glucose-6-phosphate 1-epimerase: PSHAa2966; glucose-6-phosphate isomerase: pgi.

Valine/isoleucine biosynthesis, pyruvate => valine / 2-oxobutanoate => isoleucine (module M00019, complete in this genome):
(1) Pyruvate <=> (S)-2-Acetolactate. (S)-2-Acetolactate + CO2 <=> 2 Pyruvate (R00226, EC 2.2.1.6). Catalysed by acetolactate synthase I/II/III large subunit: ilvG (PSHAa2771), ilvI (PSHAb0464); acetolactate synthase I/III small subunit: ilvH (PSHAb0463); acetolactate synthase II small subunit: ilvM (PSHAa2770).
